One subsystem of Model Exported from COBRA Toolbox (emilpaulitz/PCM), a genome-scale metabolic model of an organism or community that the file does not name: 5926 reactions and 125 genes (part 64 of 223).

reaction | equation | compartment | EC | gene rule | PMID
photosystem II | 2 H2O, water [chloroplast] + 4 H+, proton [chloroplast] + 4 Photon [chloroplast] + 2 Plastoquinone-9 [chloroplast] + 0.00847227 prot_G00024 [chloroplast] + 0.00585607 prot_G00137 [chloroplast] + 0.00852701 prot_G00232 [chloroplast] + 0.0043989 prot_G00284 [chloroplast] + 0.00411388 prot_G00503 [chloroplast] + 0.00354605 prot_G00579 [chloroplast] + 0.00334461 prot_G00816 [chloroplast] + 0.00747528 prot_G01199 [chloroplast] + 0.0106338 prot_G01365 [chloroplast] + 0.0266649 prot_G01619 [chloroplast] + 0.0118793 prot_G01726 [chloroplast] + 0.0033811 prot_G01740 [chloroplast] + 0.0167511 prot_G01767 [chloroplast] + 0.0144323 prot_P56761 [chloroplast] + 0.00342562 prot_P56779 [chloroplast] + 0.00150243 prot_P56781 [chloroplast] + 0.0025454 prot_P56782 [chloroplast] + 0.00239724 prot_P56790 [chloroplast] + 0.00163125 prot_P60129 [chloroplast] + 0.00139477 prot_P61839 [chloroplast] + 0.00161446 prot_P62095 [chloroplast] + 0.00152104 prot_P62100 [chloroplast] + 0.00138054 prot_P62109 [chloroplast] + 0.00172321 prot_P62113 [chloroplast] => O2, oxygen [chloroplast] + 4 H+, proton [thylakoidLumen] + 2 Plastoquinol-9 [chloroplast] | several | 1.10.3.9 | ATTanz_1_CG10040 and ATTanz_1_CG10500 and ATTanz_1_CG11160 and ATTanz_1_CG11350 and ATTanz_1_1G15490 and ATTanz_1_1G42390 and ATTanz_1_1G59910 and ATTanz_1_1G70640 and ATTanz_1_2G14190 and ATTanz_1_2G29960 and ATTanz_1_3G30260 and ATTanz_1_4G14150 and ATTanz_1_5G66040 and AtCg00070 and AtCg00080 and AtCg00220 and AtCg00270 and AtCg00300 and AtCg00550 and AtCg00560 and AtCg00570 and AtCg00580 and AtCg00690 and AtCg00700 | -
photosystem II | 2 H2O, water [chloroplast] + 4 H+, proton [chloroplast] + 4 Photon [chloroplast] + 2 Plastoquinone-9 [chloroplast] + 0.00847227 prot_G00024 [chloroplast] + 0.00585607 prot_G00137 [chloroplast] + 0.00852701 prot_G00232 [chloroplast] + 0.0043989 prot_G00284 [chloroplast] + 0.00411388 prot_G00503 [chloroplast] + 0.00354605 prot_G00579 [chloroplast] + 0.00334461 prot_G00816 [chloroplast] + 0.00747528 prot_G01199 [chloroplast] + 0.0106338 prot_G01365 [chloroplast] + 0.0266649 prot_G01619 [chloroplast] + 0.0170967 prot_G01717 [chloroplast] + 0.0118793 prot_G01726 [chloroplast] + 0.0033811 prot_G01765 [chloroplast] + 0.0144323 prot_P56761 [chloroplast] + 0.00342562 prot_P56779 [chloroplast] + 0.00150243 prot_P56781 [chloroplast] + 0.0025454 prot_P56782 [chloroplast] + 0.00239724 prot_P56790 [chloroplast] + 0.00163125 prot_P60129 [chloroplast] + 0.00139477 prot_P61839 [chloroplast] + 0.00161446 prot_P62095 [chloroplast] + 0.00152104 prot_P62100 [chloroplast] + 0.00138054 prot_P62109 [chloroplast] + 0.00172321 prot_P62113 [chloroplast] => O2, oxygen [chloroplast] + 4 H+, proton [thylakoidLumen] + 2 Plastoquinol-9 [chloroplast] | several | 1.10.3.9 | ATTanz_1_CG10040 and ATTanz_1_CG10500 and ATTanz_1_CG11150 and ATTanz_1_CG11360 and ATTanz_1_1G15490 and ATTanz_1_1G42390 and ATTanz_1_1G59910 and ATTanz_1_1G70640 and ATTanz_1_2G14190 and ATTanz_1_2G29960 and ATTanz_1_3G30260 and ATTanz_1_4G14150 and ATTanz_1_5G66040 and AtCg00070 and AtCg00080 and AtCg00220 and AtCg00270 and AtCg00300 and AtCg00550 and AtCg00560 and AtCg00570 and AtCg00580 and AtCg00690 and AtCg00700 | -
photosystem II | 2 H2O, water [chloroplast] + 4 H+, proton [chloroplast] + 4 Photon [chloroplast] + 2 Plastoquinone-9 [chloroplast] + 0.00847227 prot_G00024 [chloroplast] + 0.00585607 prot_G00137 [chloroplast] + 0.00852701 prot_G00232 [chloroplast] + 0.0043989 prot_G00284 [chloroplast] + 0.00411388 prot_G00503 [chloroplast] + 0.00354605 prot_G00579 [chloroplast] + 0.00334461 prot_G00816 [chloroplast] + 0.00747528 prot_G01199 [chloroplast] + 0.0106338 prot_G01365 [chloroplast] + 0.0033811 prot_G01568 [chloroplast] + 0.0106965 prot_G01588 [chloroplast] + 0.0266649 prot_G01696 [chloroplast] + 0.0170967 prot_G01717 [chloroplast] + 0.0144323 prot_P56761 [chloroplast] + 0.00342562 prot_P56779 [chloroplast] + 0.00150243 prot_P56781 [chloroplast] + 0.0025454 prot_P56782 [chloroplast] + 0.00239724 prot_P56790 [chloroplast] + 0.00163125 prot_P60129 [chloroplast] + 0.00139477 prot_P61839 [chloroplast] + 0.00161446 prot_P62095 [chloroplast] + 0.00152104 prot_P62100 [chloroplast] + 0.00138054 prot_P62109 [chloroplast] + 0.00172321 prot_P62113 [chloroplast] => O2, oxygen [chloroplast] + 4 H+, proton [thylakoidLumen] + 2 Plastoquinol-9 [chloroplast] | several | 1.10.3.9 | ATTanz_1_CG10360 and ATTanz_1_CG10590 and ATTanz_1_CG10940 and ATTanz_1_CG11150 and ATTanz_1_1G15490 and ATTanz_1_1G42390 and ATTanz_1_1G59910 and ATTanz_1_1G70640 and ATTanz_1_2G14190 and ATTanz_1_2G29960 and ATTanz_1_3G30260 and ATTanz_1_4G14150 and ATTanz_1_5G66040 and AtCg00070 and AtCg00080 and AtCg00220 and AtCg00270 and AtCg00300 and AtCg00550 and AtCg00560 and AtCg00570 and AtCg00580 and AtCg00690 and AtCg00700 | -
photosystem II | 2 H2O, water [chloroplast] + 4 H+, proton [chloroplast] + 4 Photon [chloroplast] + 2 Plastoquinone-9 [chloroplast] + 0.00847227 prot_G00024 [chloroplast] + 0.00585607 prot_G00137 [chloroplast] + 0.00852701 prot_G00232 [chloroplast] + 0.0043989 prot_G00284 [chloroplast] + 0.00411388 prot_G00503 [chloroplast] + 0.00354605 prot_G00579 [chloroplast] + 0.00334461 prot_G00816 [chloroplast] + 0.00747528 prot_G01199 [chloroplast] + 0.0106338 prot_G01365 [chloroplast] + 0.0106965 prot_G01588 [chloroplast] + 0.0170967 prot_G01639 [chloroplast] + 0.0266649 prot_G01696 [chloroplast] + 0.0033811 prot_G01740 [chloroplast] + 0.0144323 prot_P56761 [chloroplast] + 0.00342562 prot_P56779 [chloroplast] + 0.00150243 prot_P56781 [chloroplast] + 0.0025454 prot_P56782 [chloroplast] + 0.00239724 prot_P56790 [chloroplast] + 0.00163125 prot_P60129 [chloroplast] + 0.00139477 prot_P61839 [chloroplast] + 0.00161446 prot_P62095 [chloroplast] + 0.00152104 prot_P62100 [chloroplast] + 0.00138054 prot_P62109 [chloroplast] + 0.00172321 prot_P62113 [chloroplast] => O2, oxygen [chloroplast] + 4 H+, proton [thylakoidLumen] + 2 Plastoquinol-9 [chloroplast] | several | 1.10.3.9 | ATTanz_1_CG10360 and ATTanz_1_CG10590 and ATTanz_1_CG10930 and ATTanz_1_CG11160 and ATTanz_1_1G15490 and ATTanz_1_1G42390 and ATTanz_1_1G59910 and ATTanz_1_1G70640 and ATTanz_1_2G14190 and ATTanz_1_2G29960 and ATTanz_1_3G30260 and ATTanz_1_4G14150 and ATTanz_1_5G66040 and AtCg00070 and AtCg00080 and AtCg00220 and AtCg00270 and AtCg00300 and AtCg00550 and AtCg00560 and AtCg00570 and AtCg00580 and AtCg00690 and AtCg00700 | -
photosystem II | 2 H2O, water [chloroplast] + 4 H+, proton [chloroplast] + 4 Photon [chloroplast] + 2 Plastoquinone-9 [chloroplast] + 0.00847227 prot_G00024 [chloroplast] + 0.00585607 prot_G00137 [chloroplast] + 0.00852701 prot_G00232 [chloroplast] + 0.0043989 prot_G00284 [chloroplast] + 0.00411388 prot_G00503 [chloroplast] + 0.00354605 prot_G00579 [chloroplast] + 0.00334461 prot_G00816 [chloroplast] + 0.00747528 prot_G01199 [chloroplast] + 0.0106338 prot_G01365 [chloroplast] + 0.0162694 prot_G01576 [chloroplast] + 0.0106965 prot_G01588 [chloroplast] + 0.0266649 prot_G01696 [chloroplast] + 0.0033811 prot_G01765 [chloroplast] + 0.0144323 prot_P56761 [chloroplast] + 0.00342562 prot_P56779 [chloroplast] + 0.00150243 prot_P56781 [chloroplast] + 0.0025454 prot_P56782 [chloroplast] + 0.00239724 prot_P56790 [chloroplast] + 0.00163125 prot_P60129 [chloroplast] + 0.00139477 prot_P61839 [chloroplast] + 0.00161446 prot_P62095 [chloroplast] + 0.00152104 prot_P62100 [chloroplast] + 0.00138054 prot_P62109 [chloroplast] + 0.00172321 prot_P62113 [chloroplast] => O2, oxygen [chloroplast] + 4 H+, proton [thylakoidLumen] + 2 Plastoquinol-9 [chloroplast] | several | 1.10.3.9 | ATTanz_1_CG10360 and ATTanz_1_CG10590 and ATTanz_1_CG10730 and ATTanz_1_CG11360 and ATTanz_1_1G15490 and ATTanz_1_1G42390 and ATTanz_1_1G59910 and ATTanz_1_1G70640 and ATTanz_1_2G14190 and ATTanz_1_2G29960 and ATTanz_1_3G30260 and ATTanz_1_4G14150 and ATTanz_1_5G66040 and AtCg00070 and AtCg00080 and AtCg00220 and AtCg00270 and AtCg00300 and AtCg00550 and AtCg00560 and AtCg00570 and AtCg00580 and AtCg00690 and AtCg00700 | -
photosystem II | 2 H2O, water [chloroplast] + 4 H+, proton [chloroplast] + 4 Photon [chloroplast] + 2 Plastoquinone-9 [chloroplast] + 0.00847227 prot_G00024 [chloroplast] + 0.00585607 prot_G00137 [chloroplast] + 0.00852701 prot_G00232 [chloroplast] + 0.0043989 prot_G00284 [chloroplast] + 0.00411388 prot_G00503 [chloroplast] + 0.00354605 prot_G00579 [chloroplast] + 0.00334461 prot_G00816 [chloroplast] + 0.00747528 prot_G01199 [chloroplast] + 0.0106338 prot_G01365 [chloroplast] + 0.0118793 prot_G01589 [chloroplast] + 0.0170967 prot_G01717 [chloroplast] + 0.0033811 prot_G01740 [chloroplast] + 0.014829 prot_G01779 [chloroplast] + 0.0144323 prot_P56761 [chloroplast] + 0.00342562 prot_P56779 [chloroplast] + 0.00150243 prot_P56781 [chloroplast] + 0.0025454 prot_P56782 [chloroplast] + 0.00239724 prot_P56790 [chloroplast] + 0.00163125 prot_P60129 [chloroplast] + 0.00139477 prot_P61839 [chloroplast] + 0.00161446 prot_P62095 [chloroplast] + 0.00152104 prot_P62100 [chloroplast] + 0.00138054 prot_P62109 [chloroplast] + 0.00172321 prot_P62113 [chloroplast] => O2, oxygen [chloroplast] + 4 H+, proton [thylakoidLumen] + 2 Plastoquinol-9 [chloroplast] | several | 1.10.3.9 | ATTanz_1_CG10300 and ATTanz_1_CG10430 and ATTanz_1_CG11150 and ATTanz_1_CG11160 and ATTanz_1_1G15490 and ATTanz_1_1G42390 and ATTanz_1_1G59910 and ATTanz_1_1G70640 and ATTanz_1_2G14190 and ATTanz_1_2G29960 and ATTanz_1_3G30260 and ATTanz_1_4G14150 and ATTanz_1_5G66040 and AtCg00070 and AtCg00080 and AtCg00220 and AtCg00270 and AtCg00300 and AtCg00550 and AtCg00560 and AtCg00570 and AtCg00580 and AtCg00690 and AtCg00700 | -
photosystem II | 2 H2O, water [chloroplast] + 4 H+, proton [chloroplast] + 4 Photon [chloroplast] + 2 Plastoquinone-9 [chloroplast] + 0.00847227 prot_G00024 [chloroplast] + 0.00585607 prot_G00137 [chloroplast] + 0.00852701 prot_G00232 [chloroplast] + 0.0043989 prot_G00284 [chloroplast] + 0.00411388 prot_G00503 [chloroplast] + 0.00354605 prot_G00579 [chloroplast] + 0.00334461 prot_G00816 [chloroplast] + 0.00747528 prot_G01199 [chloroplast] + 0.0106338 prot_G01365 [chloroplast] + 0.0266649 prot_G01698 [chloroplast] + 0.0118793 prot_G01706 [chloroplast] + 0.0170967 prot_G01717 [chloroplast] + 0.0033811 prot_G01740 [chloroplast] + 0.0144323 prot_P56761 [chloroplast] + 0.00342562 prot_P56779 [chloroplast] + 0.00150243 prot_P56781 [chloroplast] + 0.0025454 prot_P56782 [chloroplast] + 0.00239724 prot_P56790 [chloroplast] + 0.00163125 prot_P60129 [chloroplast] + 0.00139477 prot_P61839 [chloroplast] + 0.00161446 prot_P62095 [chloroplast] + 0.00152104 prot_P62100 [chloroplast] + 0.00138054 prot_P62109 [chloroplast] + 0.00172321 prot_P62113 [chloroplast] => O2, oxygen [chloroplast] + 4 H+, proton [thylakoidLumen] + 2 Plastoquinol-9 [chloroplast] | several | 1.10.3.9 | ATTanz_1_CG10190 and ATTanz_1_CG10540 and ATTanz_1_CG11150 and ATTanz_1_CG11160 and ATTanz_1_1G15490 and ATTanz_1_1G42390 and ATTanz_1_1G59910 and ATTanz_1_1G70640 and ATTanz_1_2G14190 and ATTanz_1_2G29960 and ATTanz_1_3G30260 and ATTanz_1_4G14150 and ATTanz_1_5G66040 and AtCg00070 and AtCg00080 and AtCg00220 and AtCg00270 and AtCg00300 and AtCg00550 and AtCg00560 and AtCg00570 and AtCg00580 and AtCg00690 and AtCg00700 | -
photosystem II | 2 H2O, water [chloroplast] + 4 H+, proton [chloroplast] + 4 Photon [chloroplast] + 2 Plastoquinone-9 [chloroplast] + 0.00847227 prot_G00024 [chloroplast] + 0.00585607 prot_G00137 [chloroplast] + 0.00852701 prot_G00232 [chloroplast] + 0.0043989 prot_G00284 [chloroplast] + 0.00411388 prot_G00503 [chloroplast] + 0.00354605 prot_G00579 [chloroplast] + 0.00334461 prot_G00816 [chloroplast] + 0.00747528 prot_G01199 [chloroplast] + 0.0106338 prot_G01365 [chloroplast] + 0.0118793 prot_G01575 [chloroplast] + 0.0033811 prot_G01636 [chloroplast] + 0.0266649 prot_G01698 [chloroplast] + 0.0167511 prot_G01767 [chloroplast] + 0.0144323 prot_P56761 [chloroplast] + 0.00342562 prot_P56779 [chloroplast] + 0.00150243 prot_P56781 [chloroplast] + 0.0025454 prot_P56782 [chloroplast] + 0.00239724 prot_P56790 [chloroplast] + 0.00163125 prot_P60129 [chloroplast] + 0.00139477 prot_P61839 [chloroplast] + 0.00161446 prot_P62095 [chloroplast] + 0.00152104 prot_P62100 [chloroplast] + 0.00138054 prot_P62109 [chloroplast] + 0.00172321 prot_P62113 [chloroplast] => O2, oxygen [chloroplast] + 4 H+, proton [thylakoidLumen] + 2 Plastoquinol-9 [chloroplast] | several | 1.10.3.9 | ATTanz_1_CG10110 and ATTanz_1_CG10540 and ATTanz_1_CG11040 and ATTanz_1_CG11350 and ATTanz_1_1G15490 and ATTanz_1_1G42390 and ATTanz_1_1G59910 and ATTanz_1_1G70640 and ATTanz_1_2G14190 and ATTanz_1_2G29960 and ATTanz_1_3G30260 and ATTanz_1_4G14150 and ATTanz_1_5G66040 and AtCg00070 and AtCg00080 and AtCg00220 and AtCg00270 and AtCg00300 and AtCg00550 and AtCg00560 and AtCg00570 and AtCg00580 and AtCg00690 and AtCg00700 | -
photosystem II | 2 H2O, water [chloroplast] + 4 H+, proton [chloroplast] + 4 Photon [chloroplast] + 2 Plastoquinone-9 [chloroplast] + 0.00847227 prot_G00024 [chloroplast] + 0.00585607 prot_G00137 [chloroplast] + 0.00852701 prot_G00232 [chloroplast] + 0.0043989 prot_G00284 [chloroplast] + 0.00411388 prot_G00503 [chloroplast] + 0.00354605 prot_G00579 [chloroplast] + 0.00334461 prot_G00816 [chloroplast] + 0.00747528 prot_G01199 [chloroplast] + 0.0106338 prot_G01365 [chloroplast] + 0.0118793 prot_G01575 [chloroplast] + 0.0170967 prot_G01601 [chloroplast] + 0.0266649 prot_G01698 [chloroplast] + 0.0033811 prot_G01765 [chloroplast] + 0.0144323 prot_P56761 [chloroplast] + 0.00342562 prot_P56779 [chloroplast] + 0.00150243 prot_P56781 [chloroplast] + 0.0025454 prot_P56782 [chloroplast] + 0.00239724 prot_P56790 [chloroplast] + 0.00163125 prot_P60129 [chloroplast] + 0.00139477 prot_P61839 [chloroplast] + 0.00161446 prot_P62095 [chloroplast] + 0.00152104 prot_P62100 [chloroplast] + 0.00138054 prot_P62109 [chloroplast] + 0.00172321 prot_P62113 [chloroplast] => O2, oxygen [chloroplast] + 4 H+, proton [thylakoidLumen] + 2 Plastoquinol-9 [chloroplast] | several | 1.10.3.9 | ATTanz_1_CG10110 and ATTanz_1_CG10540 and ATTanz_1_CG11030 and ATTanz_1_CG11360 and ATTanz_1_1G15490 and ATTanz_1_1G42390 and ATTanz_1_1G59910 and ATTanz_1_1G70640 and ATTanz_1_2G14190 and ATTanz_1_2G29960 and ATTanz_1_3G30260 and ATTanz_1_4G14150 and ATTanz_1_5G66040 and AtCg00070 and AtCg00080 and AtCg00220 and AtCg00270 and AtCg00300 and AtCg00550 and AtCg00560 and AtCg00570 and AtCg00580 and AtCg00690 and AtCg00700 | -
photosystem II | 2 H2O, water [chloroplast] + 4 H+, proton [chloroplast] + 4 Photon [chloroplast] + 2 Plastoquinone-9 [chloroplast] + 0.00847227 prot_G00024 [chloroplast] + 0.00585607 prot_G00137 [chloroplast] + 0.00852701 prot_G00232 [chloroplast] + 0.0043989 prot_G00284 [chloroplast] + 0.00411388 prot_G00503 [chloroplast] + 0.00354605 prot_G00579 [chloroplast] + 0.00334461 prot_G00816 [chloroplast] + 0.00747528 prot_G01199 [chloroplast] + 0.0106338 prot_G01365 [chloroplast] + 0.0033811 prot_G01568 [chloroplast] + 0.0118793 prot_G01575 [chloroplast] + 0.0266649 prot_G01698 [chloroplast] + 0.0170967 prot_G01731 [chloroplast] + 0.0144323 prot_P56761 [chloroplast] + 0.00342562 prot_P56779 [chloroplast] + 0.00150243 prot_P56781 [chloroplast] + 0.0025454 prot_P56782 [chloroplast] + 0.00239724 prot_P56790 [chloroplast] + 0.00163125 prot_P60129 [chloroplast] + 0.00139477 prot_P61839 [chloroplast] + 0.00161446 prot_P62095 [chloroplast] + 0.00152104 prot_P62100 [chloroplast] + 0.00138054 prot_P62109 [chloroplast] + 0.00172321 prot_P62113 [chloroplast] => O2, oxygen [chloroplast] + 4 H+, proton [thylakoidLumen] + 2 Plastoquinol-9 [chloroplast] | several | 1.10.3.9 | ATTanz_1_CG10110 and ATTanz_1_CG10540 and ATTanz_1_CG10940 and ATTanz_1_CG11450 and ATTanz_1_1G15490 and ATTanz_1_1G42390 and ATTanz_1_1G59910 and ATTanz_1_1G70640 and ATTanz_1_2G14190 and ATTanz_1_2G29960 and ATTanz_1_3G30260 and ATTanz_1_4G14150 and ATTanz_1_5G66040 and AtCg00070 and AtCg00080 and AtCg00220 and AtCg00270 and AtCg00300 and AtCg00550 and AtCg00560 and AtCg00570 and AtCg00580 and AtCg00690 and AtCg00700 | -
photosystem II | 2 H2O, water [chloroplast] + 4 H+, proton [chloroplast] + 4 Photon [chloroplast] + 2 Plastoquinone-9 [chloroplast] + 0.00847227 prot_G00024 [chloroplast] + 0.00585607 prot_G00137 [chloroplast] + 0.00852701 prot_G00232 [chloroplast] + 0.0043989 prot_G00284 [chloroplast] + 0.00411388 prot_G00503 [chloroplast] + 0.00354605 prot_G00579 [chloroplast] + 0.00334461 prot_G00816 [chloroplast] + 0.00721216 prot_G01079 [chloroplast] + 0.0106338 prot_G01365 [chloroplast] + 0.0162694 prot_G01576 [chloroplast] + 0.0033811 prot_G01636 [chloroplast] + 0.0118793 prot_G01761 [chloroplast] + 0.014829 prot_G01779 [chloroplast] + 0.0144323 prot_P56761 [chloroplast] + 0.00342562 prot_P56779 [chloroplast] + 0.00150243 prot_P56781 [chloroplast] + 0.0025454 prot_P56782 [chloroplast] + 0.00239724 prot_P56790 [chloroplast] + 0.00163125 prot_P60129 [chloroplast] + 0.00139477 prot_P61839 [chloroplast] + 0.00161446 prot_P62095 [chloroplast] + 0.00152104 prot_P62100 [chloroplast] + 0.00138054 prot_P62109 [chloroplast] + 0.00172321 prot_P62113 [chloroplast] => O2, oxygen [chloroplast] + 4 H+, proton [thylakoidLumen] + 2 Plastoquinol-9 [chloroplast] | several | 1.10.3.9 | ATTanz_1_CG10430 and ATTanz_1_CG10730 and ATTanz_1_CG11040 and ATTanz_1_CG12230 and ATTanz_1_1G15490 and ATTanz_1_1G42390 and ATTanz_1_1G59910 and ATTanz_1_1G70640 and ATTanz_1_2G14190 and ATTanz_1_2G29960 and ATTanz_1_3G30260 and ATTanz_1_4G28350 and ATTanz_1_5G66040 and AtCg00070 and AtCg00080 and AtCg00220 and AtCg00270 and AtCg00300 and AtCg00550 and AtCg00560 and AtCg00570 and AtCg00580 and AtCg00690 and AtCg00700 | -
photosystem II | 2 H2O, water [chloroplast] + 4 H+, proton [chloroplast] + 4 Photon [chloroplast] + 2 Plastoquinone-9 [chloroplast] + 0.00847227 prot_G00024 [chloroplast] + 0.00585607 prot_G00137 [chloroplast] + 0.00852701 prot_G00232 [chloroplast] + 0.0043989 prot_G00284 [chloroplast] + 0.00411388 prot_G00503 [chloroplast] + 0.00354605 prot_G00579 [chloroplast] + 0.00334461 prot_G00816 [chloroplast] + 0.00747528 prot_G01199 [chloroplast] + 0.0106338 prot_G01365 [chloroplast] + 0.0118793 prot_G01575 [chloroplast] + 0.0170967 prot_G01639 [chloroplast] + 0.0266649 prot_G01698 [chloroplast] + 0.0033811 prot_G01722 [chloroplast] + 0.0144323 prot_P56761 [chloroplast] + 0.00342562 prot_P56779 [chloroplast] + 0.00150243 prot_P56781 [chloroplast] + 0.0025454 prot_P56782 [chloroplast] + 0.00239724 prot_P56790 [chloroplast] + 0.00163125 prot_P60129 [chloroplast] + 0.00139477 prot_P61839 [chloroplast] + 0.00161446 prot_P62095 [chloroplast] + 0.00152104 prot_P62100 [chloroplast] + 0.00138054 prot_P62109 [chloroplast] + 0.00172321 prot_P62113 [chloroplast] => O2, oxygen [chloroplast] + 4 H+, proton [thylakoidLumen] + 2 Plastoquinol-9 [chloroplast] | several | 1.10.3.9 | ATTanz_1_CG10110 and ATTanz_1_CG10540 and ATTanz_1_CG10930 and ATTanz_1_CG11460 and ATTanz_1_1G15490 and ATTanz_1_1G42390 and ATTanz_1_1G59910 and ATTanz_1_1G70640 and ATTanz_1_2G14190 and ATTanz_1_2G29960 and ATTanz_1_3G30260 and ATTanz_1_4G14150 and ATTanz_1_5G66040 and AtCg00070 and AtCg00080 and AtCg00220 and AtCg00270 and AtCg00300 and AtCg00550 and AtCg00560 and AtCg00570 and AtCg00580 and AtCg00690 and AtCg00700 | -
photosystem II | 2 H2O, water [chloroplast] + 4 H+, proton [chloroplast] + 4 Photon [chloroplast] + 2 Plastoquinone-9 [chloroplast] + 0.00847227 prot_G00024 [chloroplast] + 0.00585607 prot_G00137 [chloroplast] + 0.00852701 prot_G00232 [chloroplast] + 0.0043989 prot_G00284 [chloroplast] + 0.00411388 prot_G00503 [chloroplast] + 0.00354605 prot_G00579 [chloroplast] + 0.00334461 prot_G00816 [chloroplast] + 0.00747528 prot_G01199 [chloroplast] + 0.0106338 prot_G01365 [chloroplast] + 0.0118793 prot_G01575 [chloroplast] + 0.0170967 prot_G01639 [chloroplast] + 0.0033811 prot_G01684 [chloroplast] + 0.014829 prot_G01779 [chloroplast] + 0.0144323 prot_P56761 [chloroplast] + 0.00342562 prot_P56779 [chloroplast] + 0.00150243 prot_P56781 [chloroplast] + 0.0025454 prot_P56782 [chloroplast] + 0.00239724 prot_P56790 [chloroplast] + 0.00163125 prot_P60129 [chloroplast] + 0.00139477 prot_P61839 [chloroplast] + 0.00161446 prot_P62095 [chloroplast] + 0.00152104 prot_P62100 [chloroplast] + 0.00138054 prot_P62109 [chloroplast] + 0.00172321 prot_P62113 [chloroplast] => O2, oxygen [chloroplast] + 4 H+, proton [thylakoidLumen] + 2 Plastoquinol-9 [chloroplast] | several | 1.10.3.9 | ATTanz_1_CG10110 and ATTanz_1_CG10430 and ATTanz_1_CG10930 and ATTanz_1_CG11570 and ATTanz_1_1G15490 and ATTanz_1_1G42390 and ATTanz_1_1G59910 and ATTanz_1_1G70640 and ATTanz_1_2G14190 and ATTanz_1_2G29960 and ATTanz_1_3G30260 and ATTanz_1_4G14150 and ATTanz_1_5G66040 and AtCg00070 and AtCg00080 and AtCg00220 and AtCg00270 and AtCg00300 and AtCg00550 and AtCg00560 and AtCg00570 and AtCg00580 and AtCg00690 and AtCg00700 | -
photosystem II | 2 H2O, water [chloroplast] + 4 H+, proton [chloroplast] + 4 Photon [chloroplast] + 2 Plastoquinone-9 [chloroplast] + 0.00847227 prot_G00024 [chloroplast] + 0.00585607 prot_G00137 [chloroplast] + 0.00852701 prot_G00232 [chloroplast] + 0.0043989 prot_G00284 [chloroplast] + 0.00411388 prot_G00503 [chloroplast] + 0.00354605 prot_G00579 [chloroplast] + 0.00334461 prot_G00816 [chloroplast] + 0.00747528 prot_G01199 [chloroplast] + 0.0106338 prot_G01365 [chloroplast] + 0.0170967 prot_G01673 [chloroplast] + 0.0266649 prot_G01696 [chloroplast] + 0.0118793 prot_G01726 [chloroplast] + 0.0033811 prot_G01740 [chloroplast] + 0.0144323 prot_P56761 [chloroplast] + 0.00342562 prot_P56779 [chloroplast] + 0.00150243 prot_P56781 [chloroplast] + 0.0025454 prot_P56782 [chloroplast] + 0.00239724 prot_P56790 [chloroplast] + 0.00163125 prot_P60129 [chloroplast] + 0.00139477 prot_P61839 [chloroplast] + 0.00161446 prot_P62095 [chloroplast] + 0.00152104 prot_P62100 [chloroplast] + 0.00138054 prot_P62109 [chloroplast] + 0.00172321 prot_P62113 [chloroplast] => O2, oxygen [chloroplast] + 4 H+, proton [thylakoidLumen] + 2 Plastoquinol-9 [chloroplast] | several | 1.10.3.9 | ATTanz_1_CG10040 and ATTanz_1_CG10590 and ATTanz_1_CG11160 and ATTanz_1_CG11250 and ATTanz_1_1G15490 and ATTanz_1_1G42390 and ATTanz_1_1G59910 and ATTanz_1_1G70640 and ATTanz_1_2G14190 and ATTanz_1_2G29960 and ATTanz_1_3G30260 and ATTanz_1_4G14150 and ATTanz_1_5G66040 and AtCg00070 and AtCg00080 and AtCg00220 and AtCg00270 and AtCg00300 and AtCg00550 and AtCg00560 and AtCg00570 and AtCg00580 and AtCg00690 and AtCg00700 | -
photosystem II | 2 H2O, water [chloroplast] + 4 H+, proton [chloroplast] + 4 Photon [chloroplast] + 2 Plastoquinone-9 [chloroplast] + 0.00847227 prot_G00024 [chloroplast] + 0.00585607 prot_G00137 [chloroplast] + 0.00852701 prot_G00232 [chloroplast] + 0.0043989 prot_G00284 [chloroplast] + 0.00411388 prot_G00503 [chloroplast] + 0.00354605 prot_G00579 [chloroplast] + 0.00334461 prot_G00816 [chloroplast] + 0.00747528 prot_G01199 [chloroplast] + 0.0106338 prot_G01365 [chloroplast] + 0.0033811 prot_G01664 [chloroplast] + 0.0266649 prot_G01696 [chloroplast] + 0.0170967 prot_G01717 [chloroplast] + 0.0118793 prot_G01726 [chloroplast] + 0.0144323 prot_P56761 [chloroplast] + 0.00342562 prot_P56779 [chloroplast] + 0.00150243 prot_P56781 [chloroplast] + 0.0025454 prot_P56782 [chloroplast] + 0.00239724 prot_P56790 [chloroplast] + 0.00163125 prot_P60129 [chloroplast] + 0.00139477 prot_P61839 [chloroplast] + 0.00161446 prot_P62095 [chloroplast] + 0.00152104 prot_P62100 [chloroplast] + 0.00138054 prot_P62109 [chloroplast] + 0.00172321 prot_P62113 [chloroplast] => O2, oxygen [chloroplast] + 4 H+, proton [thylakoidLumen] + 2 Plastoquinol-9 [chloroplast] | several | 1.10.3.9 | ATTanz_1_CG10040 and ATTanz_1_CG10590 and ATTanz_1_CG11150 and ATTanz_1_CG11260 and ATTanz_1_1G15490 and ATTanz_1_1G42390 and ATTanz_1_1G59910 and ATTanz_1_1G70640 and ATTanz_1_2G14190 and ATTanz_1_2G29960 and ATTanz_1_3G30260 and ATTanz_1_4G14150 and ATTanz_1_5G66040 and AtCg00070 and AtCg00080 and AtCg00220 and AtCg00270 and AtCg00300 and AtCg00550 and AtCg00560 and AtCg00570 and AtCg00580 and AtCg00690 and AtCg00700 | -
photosystem II | 2 H2O, water [chloroplast] + 4 H+, proton [chloroplast] + 4 Photon [chloroplast] + 2 Plastoquinone-9 [chloroplast] + 0.00847227 prot_G00024 [chloroplast] + 0.00585607 prot_G00137 [chloroplast] + 0.00852701 prot_G00232 [chloroplast] + 0.0043989 prot_G00284 [chloroplast] + 0.00411388 prot_G00503 [chloroplast] + 0.00354605 prot_G00579 [chloroplast] + 0.00334461 prot_G00816 [chloroplast] + 0.00747528 prot_G01199 [chloroplast] + 0.0106338 prot_G01365 [chloroplast] + 0.0266649 prot_G01619 [chloroplast] + 0.0170967 prot_G01639 [chloroplast] + 0.0033811 prot_G01684 [chloroplast] + 0.0118793 prot_G01726 [chloroplast] + 0.0144323 prot_P56761 [chloroplast] + 0.00342562 prot_P56779 [chloroplast] + 0.00150243 prot_P56781 [chloroplast] + 0.0025454 prot_P56782 [chloroplast] + 0.00239724 prot_P56790 [chloroplast] + 0.00163125 prot_P60129 [chloroplast] + 0.00139477 prot_P61839 [chloroplast] + 0.00161446 prot_P62095 [chloroplast] + 0.00152104 prot_P62100 [chloroplast] + 0.00138054 prot_P62109 [chloroplast] + 0.00172321 prot_P62113 [chloroplast] => O2, oxygen [chloroplast] + 4 H+, proton [thylakoidLumen] + 2 Plastoquinol-9 [chloroplast] | several | 1.10.3.9 | ATTanz_1_CG10040 and ATTanz_1_CG10500 and ATTanz_1_CG10930 and ATTanz_1_CG11570 and ATTanz_1_1G15490 and ATTanz_1_1G42390 and ATTanz_1_1G59910 and ATTanz_1_1G70640 and ATTanz_1_2G14190 and ATTanz_1_2G29960 and ATTanz_1_3G30260 and ATTanz_1_4G14150 and ATTanz_1_5G66040 and AtCg00070 and AtCg00080 and AtCg00220 and AtCg00270 and AtCg00300 and AtCg00550 and AtCg00560 and AtCg00570 and AtCg00580 and AtCg00690 and AtCg00700 | -
photosystem II | 2 H2O, water [chloroplast] + 4 H+, proton [chloroplast] + 4 Photon [chloroplast] + 2 Plastoquinone-9 [chloroplast] + 0.00847227 prot_G00024 [chloroplast] + 0.00585607 prot_G00137 [chloroplast] + 0.00852701 prot_G00232 [chloroplast] + 0.0043989 prot_G00284 [chloroplast] + 0.00411388 prot_G00503 [chloroplast] + 0.00354605 prot_G00579 [chloroplast] + 0.00334461 prot_G00816 [chloroplast] + 0.00747528 prot_G01199 [chloroplast] + 0.0106338 prot_G01365 [chloroplast] + 0.0118793 prot_G01589 [chloroplast] + 0.0033811 prot_G01636 [chloroplast] + 0.0266649 prot_G01698 [chloroplast] + 0.0170967 prot_G01717 [chloroplast] + 0.0144323 prot_P56761 [chloroplast] + 0.00342562 prot_P56779 [chloroplast] + 0.00150243 prot_P56781 [chloroplast] + 0.0025454 prot_P56782 [chloroplast] + 0.00239724 prot_P56790 [chloroplast] + 0.00163125 prot_P60129 [chloroplast] + 0.00139477 prot_P61839 [chloroplast] + 0.00161446 prot_P62095 [chloroplast] + 0.00152104 prot_P62100 [chloroplast] + 0.00138054 prot_P62109 [chloroplast] + 0.00172321 prot_P62113 [chloroplast] => O2, oxygen [chloroplast] + 4 H+, proton [thylakoidLumen] + 2 Plastoquinol-9 [chloroplast] | several | 1.10.3.9 | ATTanz_1_CG10300 and ATTanz_1_CG10540 and ATTanz_1_CG11040 and ATTanz_1_CG11150 and ATTanz_1_1G15490 and ATTanz_1_1G42390 and ATTanz_1_1G59910 and ATTanz_1_1G70640 and ATTanz_1_2G14190 and ATTanz_1_2G29960 and ATTanz_1_3G30260 and ATTanz_1_4G14150 and ATTanz_1_5G66040 and AtCg00070 and AtCg00080 and AtCg00220 and AtCg00270 and AtCg00300 and AtCg00550 and AtCg00560 and AtCg00570 and AtCg00580 and AtCg00690 and AtCg00700 | -
photosystem II | 2 H2O, water [chloroplast] + 4 H+, proton [chloroplast] + 4 Photon [chloroplast] + 2 Plastoquinone-9 [chloroplast] + 0.00847227 prot_G00024 [chloroplast] + 0.00585607 prot_G00137 [chloroplast] + 0.00852701 prot_G00232 [chloroplast] + 0.0043989 prot_G00284 [chloroplast] + 0.00411388 prot_G00503 [chloroplast] + 0.00354605 prot_G00579 [chloroplast] + 0.00334461 prot_G00816 [chloroplast] + 0.00747528 prot_G01199 [chloroplast] + 0.0106338 prot_G01365 [chloroplast] + 0.0118793 prot_G01589 [chloroplast] + 0.0170967 prot_G01601 [chloroplast] + 0.0266649 prot_G01698 [chloroplast] + 0.0033811 prot_G01740 [chloroplast] + 0.0144323 prot_P56761 [chloroplast] + 0.00342562 prot_P56779 [chloroplast] + 0.00150243 prot_P56781 [chloroplast] + 0.0025454 prot_P56782 [chloroplast] + 0.00239724 prot_P56790 [chloroplast] + 0.00163125 prot_P60129 [chloroplast] + 0.00139477 prot_P61839 [chloroplast] + 0.00161446 prot_P62095 [chloroplast] + 0.00152104 prot_P62100 [chloroplast] + 0.00138054 prot_P62109 [chloroplast] + 0.00172321 prot_P62113 [chloroplast] => O2, oxygen [chloroplast] + 4 H+, proton [thylakoidLumen] + 2 Plastoquinol-9 [chloroplast] | several | 1.10.3.9 | ATTanz_1_CG10300 and ATTanz_1_CG10540 and ATTanz_1_CG11030 and ATTanz_1_CG11160 and ATTanz_1_1G15490 and ATTanz_1_1G42390 and ATTanz_1_1G59910 and ATTanz_1_1G70640 and ATTanz_1_2G14190 and ATTanz_1_2G29960 and ATTanz_1_3G30260 and ATTanz_1_4G14150 and ATTanz_1_5G66040 and AtCg00070 and AtCg00080 and AtCg00220 and AtCg00270 and AtCg00300 and AtCg00550 and AtCg00560 and AtCg00570 and AtCg00580 and AtCg00690 and AtCg00700 | -
photosystem II | 2 H2O, water [chloroplast] + 4 H+, proton [chloroplast] + 4 Photon [chloroplast] + 2 Plastoquinone-9 [chloroplast] + 0.00847227 prot_G00024 [chloroplast] + 0.00585607 prot_G00137 [chloroplast] + 0.00852701 prot_G00232 [chloroplast] + 0.0043989 prot_G00284 [chloroplast] + 0.00411388 prot_G00503 [chloroplast] + 0.00354605 prot_G00579 [chloroplast] + 0.00334461 prot_G00816 [chloroplast] + 0.00747528 prot_G01199 [chloroplast] + 0.0106338 prot_G01365 [chloroplast] + 0.0033811 prot_G01568 [chloroplast] + 0.0118793 prot_G01589 [chloroplast] + 0.0170967 prot_G01673 [chloroplast] + 0.0266649 prot_G01698 [chloroplast] + 0.0144323 prot_P56761 [chloroplast] + 0.00342562 prot_P56779 [chloroplast] + 0.00150243 prot_P56781 [chloroplast] + 0.0025454 prot_P56782 [chloroplast] + 0.00239724 prot_P56790 [chloroplast] + 0.00163125 prot_P60129 [chloroplast] + 0.00139477 prot_P61839 [chloroplast] + 0.00161446 prot_P62095 [chloroplast] + 0.00152104 prot_P62100 [chloroplast] + 0.00138054 prot_P62109 [chloroplast] + 0.00172321 prot_P62113 [chloroplast] => O2, oxygen [chloroplast] + 4 H+, proton [thylakoidLumen] + 2 Plastoquinol-9 [chloroplast] | several | 1.10.3.9 | ATTanz_1_CG10300 and ATTanz_1_CG10540 and ATTanz_1_CG10940 and ATTanz_1_CG11250 and ATTanz_1_1G15490 and ATTanz_1_1G42390 and ATTanz_1_1G59910 and ATTanz_1_1G70640 and ATTanz_1_2G14190 and ATTanz_1_2G29960 and ATTanz_1_3G30260 and ATTanz_1_4G14150 and ATTanz_1_5G66040 and AtCg00070 and AtCg00080 and AtCg00220 and AtCg00270 and AtCg00300 and AtCg00550 and AtCg00560 and AtCg00570 and AtCg00580 and AtCg00690 and AtCg00700 | -
photosystem II | 2 H2O, water [chloroplast] + 4 H+, proton [chloroplast] + 4 Photon [chloroplast] + 2 Plastoquinone-9 [chloroplast] + 0.00847227 prot_G00024 [chloroplast] + 0.00585607 prot_G00137 [chloroplast] + 0.00852701 prot_G00232 [chloroplast] + 0.0043989 prot_G00284 [chloroplast] + 0.00411388 prot_G00503 [chloroplast] + 0.00354605 prot_G00579 [chloroplast] + 0.00334461 prot_G00816 [chloroplast] + 0.00747528 prot_G01199 [chloroplast] + 0.0106338 prot_G01365 [chloroplast] + 0.0118793 prot_G01589 [chloroplast] + 0.0170967 prot_G01639 [chloroplast] + 0.0033811 prot_G01664 [chloroplast] + 0.0266649 prot_G01698 [chloroplast] + 0.0144323 prot_P56761 [chloroplast] + 0.00342562 prot_P56779 [chloroplast] + 0.00150243 prot_P56781 [chloroplast] + 0.0025454 prot_P56782 [chloroplast] + 0.00239724 prot_P56790 [chloroplast] + 0.00163125 prot_P60129 [chloroplast] + 0.00139477 prot_P61839 [chloroplast] + 0.00161446 prot_P62095 [chloroplast] + 0.00152104 prot_P62100 [chloroplast] + 0.00138054 prot_P62109 [chloroplast] + 0.00172321 prot_P62113 [chloroplast] => O2, oxygen [chloroplast] + 4 H+, proton [thylakoidLumen] + 2 Plastoquinol-9 [chloroplast] | several | 1.10.3.9 | ATTanz_1_CG10300 and ATTanz_1_CG10540 and ATTanz_1_CG10930 and ATTanz_1_CG11260 and ATTanz_1_1G15490 and ATTanz_1_1G42390 and ATTanz_1_1G59910 and ATTanz_1_1G70640 and ATTanz_1_2G14190 and ATTanz_1_2G29960 and ATTanz_1_3G30260 and ATTanz_1_4G14150 and ATTanz_1_5G66040 and AtCg00070 and AtCg00080 and AtCg00220 and AtCg00270 and AtCg00300 and AtCg00550 and AtCg00560 and AtCg00570 and AtCg00580 and AtCg00690 and AtCg00700 | -
photosystem II | 2 H2O, water [chloroplast] + 4 H+, proton [chloroplast] + 4 Photon [chloroplast] + 2 Plastoquinone-9 [chloroplast] + 0.00847227 prot_G00024 [chloroplast] + 0.00585607 prot_G00137 [chloroplast] + 0.00852701 prot_G00232 [chloroplast] + 0.0043989 prot_G00284 [chloroplast] + 0.00411388 prot_G00503 [chloroplast] + 0.00354605 prot_G00579 [chloroplast] + 0.00334461 prot_G00816 [chloroplast] + 0.00747528 prot_G01199 [chloroplast] + 0.0106338 prot_G01365 [chloroplast] + 0.0162694 prot_G01576 [chloroplast] + 0.0118793 prot_G01589 [chloroplast] + 0.0266649 prot_G01698 [chloroplast] + 0.0033811 prot_G01722 [chloroplast] + 0.0144323 prot_P56761 [chloroplast] + 0.00342562 prot_P56779 [chloroplast] + 0.00150243 prot_P56781 [chloroplast] + 0.0025454 prot_P56782 [chloroplast] + 0.00239724 prot_P56790 [chloroplast] + 0.00163125 prot_P60129 [chloroplast] + 0.00139477 prot_P61839 [chloroplast] + 0.00161446 prot_P62095 [chloroplast] + 0.00152104 prot_P62100 [chloroplast] + 0.00138054 prot_P62109 [chloroplast] + 0.00172321 prot_P62113 [chloroplast] => O2, oxygen [chloroplast] + 4 H+, proton [thylakoidLumen] + 2 Plastoquinol-9 [chloroplast] | several | 1.10.3.9 | ATTanz_1_CG10300 and ATTanz_1_CG10540 and ATTanz_1_CG10730 and ATTanz_1_CG11460 and ATTanz_1_1G15490 and ATTanz_1_1G42390 and ATTanz_1_1G59910 and ATTanz_1_1G70640 and ATTanz_1_2G14190 and ATTanz_1_2G29960 and ATTanz_1_3G30260 and ATTanz_1_4G14150 and ATTanz_1_5G66040 and AtCg00070 and AtCg00080 and AtCg00220 and AtCg00270 and AtCg00300 and AtCg00550 and AtCg00560 and AtCg00570 and AtCg00580 and AtCg00690 and AtCg00700 | -
photosystem II | 2 H2O, water [chloroplast] + 4 H+, proton [chloroplast] + 4 Photon [chloroplast] + 2 Plastoquinone-9 [chloroplast] + 0.00847227 prot_G00024 [chloroplast] + 0.00585607 prot_G00137 [chloroplast] + 0.00852701 prot_G00232 [chloroplast] + 0.0043989 prot_G00284 [chloroplast] + 0.00411388 prot_G00503 [chloroplast] + 0.00354605 prot_G00579 [chloroplast] + 0.00334461 prot_G00816 [chloroplast] + 0.00721216 prot_G01079 [chloroplast] + 0.0106338 prot_G01365 [chloroplast] + 0.0033811 prot_G01568 [chloroplast] + 0.0162694 prot_G01576 [chloroplast] + 0.0266649 prot_G01619 [chloroplast] + 0.0118793 prot_G01761 [chloroplast] + 0.0144323 prot_P56761 [chloroplast] + 0.00342562 prot_P56779 [chloroplast] + 0.00150243 prot_P56781 [chloroplast] + 0.0025454 prot_P56782 [chloroplast] + 0.00239724 prot_P56790 [chloroplast] + 0.00163125 prot_P60129 [chloroplast] + 0.00139477 prot_P61839 [chloroplast] + 0.00161446 prot_P62095 [chloroplast] + 0.00152104 prot_P62100 [chloroplast] + 0.00138054 prot_P62109 [chloroplast] + 0.00172321 prot_P62113 [chloroplast] => O2, oxygen [chloroplast] + 4 H+, proton [thylakoidLumen] + 2 Plastoquinol-9 [chloroplast] | several | 1.10.3.9 | ATTanz_1_CG10500 and ATTanz_1_CG10730 and ATTanz_1_CG10940 and ATTanz_1_CG12230 and ATTanz_1_1G15490 and ATTanz_1_1G42390 and ATTanz_1_1G59910 and ATTanz_1_1G70640 and ATTanz_1_2G14190 and ATTanz_1_2G29960 and ATTanz_1_3G30260 and ATTanz_1_4G28350 and ATTanz_1_5G66040 and AtCg00070 and AtCg00080 and AtCg00220 and AtCg00270 and AtCg00300 and AtCg00550 and AtCg00560 and AtCg00570 and AtCg00580 and AtCg00690 and AtCg00700 | -
photosystem II | 2 H2O, water [chloroplast] + 4 H+, proton [chloroplast] + 4 Photon [chloroplast] + 2 Plastoquinone-9 [chloroplast] + 0.00847227 prot_G00024 [chloroplast] + 0.00585607 prot_G00137 [chloroplast] + 0.00852701 prot_G00232 [chloroplast] + 0.0043989 prot_G00284 [chloroplast] + 0.00411388 prot_G00503 [chloroplast] + 0.00354605 prot_G00579 [chloroplast] + 0.00334461 prot_G00816 [chloroplast] + 0.00747528 prot_G01199 [chloroplast] + 0.0106338 prot_G01365 [chloroplast] + 0.0162694 prot_G01576 [chloroplast] + 0.0118793 prot_G01589 [chloroplast] + 0.0033811 prot_G01684 [chloroplast] + 0.014829 prot_G01779 [chloroplast] + 0.0144323 prot_P56761 [chloroplast] + 0.00342562 prot_P56779 [chloroplast] + 0.00150243 prot_P56781 [chloroplast] + 0.0025454 prot_P56782 [chloroplast] + 0.00239724 prot_P56790 [chloroplast] + 0.00163125 prot_P60129 [chloroplast] + 0.00139477 prot_P61839 [chloroplast] + 0.00161446 prot_P62095 [chloroplast] + 0.00152104 prot_P62100 [chloroplast] + 0.00138054 prot_P62109 [chloroplast] + 0.00172321 prot_P62113 [chloroplast] => O2, oxygen [chloroplast] + 4 H+, proton [thylakoidLumen] + 2 Plastoquinol-9 [chloroplast] | several | 1.10.3.9 | ATTanz_1_CG10300 and ATTanz_1_CG10430 and ATTanz_1_CG10730 and ATTanz_1_CG11570 and ATTanz_1_1G15490 and ATTanz_1_1G42390 and ATTanz_1_1G59910 and ATTanz_1_1G70640 and ATTanz_1_2G14190 and ATTanz_1_2G29960 and ATTanz_1_3G30260 and ATTanz_1_4G14150 and ATTanz_1_5G66040 and AtCg00070 and AtCg00080 and AtCg00220 and AtCg00270 and AtCg00300 and AtCg00550 and AtCg00560 and AtCg00570 and AtCg00580 and AtCg00690 and AtCg00700 | -

Subsystem: Lightreactions